The Consensus Genome-Scale Metabolic Model of Yeast (SysBioChalmers/workshops): Phosphatidylinositol signaling system (part 2 of 2)
Organism: Saccharomyces cerevisiae S288C
216 reactions and 22 genes.

115. PI 3-P phosphatase (1-18:0, 2-18:1), Golgi membrane (r_3142), EC 3.1.3.-
   H2O + 1-phosphatidyl-1D-myo-inositol 3-phosphate (1-18:0, 2-18:1) => phosphate + 1-phosphatidyl-1D-myo-inositol (1-18:0, 2-18:1)  (Golgi membrane)
   Genes: SAC1 [YKL212W]

116. phosphatidylinositol 4-kinase (1-18:0, 2-18:1), Golgi membrane (r_2842), EC 2.7.1.67
   ATP + 1-phosphatidyl-1D-myo-inositol (1-18:0, 2-18:1) => H+ + ADP + 1-phosphatidyl-1D-myo-inositol 4-phosphate (1-18:0, 2-18:1)  (Golgi membrane)
   Genes: FRQ1 [YDR373W] and PIK1 [YNL267W]

117. PI 4-P phosphatase (1-18:0, 2-18:1), Golgi membrane (r_3174), EC 3.1.3.-
   H2O + 1-phosphatidyl-1D-myo-inositol 4-phosphate (1-18:0, 2-18:1) => phosphate + 1-phosphatidyl-1D-myo-inositol (1-18:0, 2-18:1)  (Golgi membrane)
   Genes: SAC1 [YKL212W]

118. PI 3-P phosphatase (1-18:1, 2-18:1), Golgi membrane (r_3143), EC 3.1.3.-
   H2O + 1-phosphatidyl-1D-myo-inositol 3-phosphate (1-18:1, 2-18:1) => phosphate + 1-phosphatidyl-1D-myo-inositol (1-18:1, 2-18:1)  (Golgi membrane)
   Genes: SAC1 [YKL212W]

119. phosphatidylinositol 4-kinase (1-18:1, 2-18:1), Golgi membrane (r_2843), EC 2.7.1.67
   ATP + 1-phosphatidyl-1D-myo-inositol (1-18:1, 2-18:1) => H+ + ADP + 1-phosphatidyl-1D-myo-inositol 4-phosphate (1-18:1, 2-18:1)  (Golgi membrane)
   Genes: FRQ1 [YDR373W] and PIK1 [YNL267W]

120. PI 4-P phosphatase (1-18:1, 2-18:1), Golgi membrane (r_3175), EC 3.1.3.-
   H2O + 1-phosphatidyl-1D-myo-inositol 4-phosphate (1-18:1, 2-18:1) => phosphate + 1-phosphatidyl-1D-myo-inositol (1-18:1, 2-18:1)  (Golgi membrane)
   Genes: SAC1 [YKL212W]

121. PI 3,5-P2 phosphatase (1-16:0, 2-16:1), cell envelope (r_3176), EC 3.1.3.-, 3.1.3.36
   H2O + 1-phosphatidyl-1D-myo-inositol 3,5-bisphosphate (1-16:0, 2-16:1) => 1-phosphatidyl-1D-myo-inositol 3-phosphate (1-16:0, 2-16:1) + phosphate  (cell envelope)
   Genes: INP52 [YNL106C] or INP53 [YOR109W]

122. PI 3-P phosphatase (1-16:0, 2-16:1), cell envelope (r_3112), EC 3.1.3.-, 3.1.3.36
   H2O + 1-phosphatidyl-1D-myo-inositol 3-phosphate (1-16:0, 2-16:1) => 1-phosphatidyl-1D-myo-inositol (1-16:0, 2-16:1) + phosphate  (cell envelope)
   Genes: INP52 [YNL106C] or INP53 [YOR109W]

123. phosphatidylinositol 4-kinase (1-16:0, 2-16:1), cell envelope (r_2820), EC 2.7.1.67
   ATP + 1-phosphatidyl-1D-myo-inositol (1-16:0, 2-16:1) => H+ + ADP + 1-phosphatidyl-1D-myo-inositol 4-phosphate (1-16:0, 2-16:1)  (cell envelope)
   Genes: LSB6 [YJL100W] or STT4 [YLR305C]

124. PI 4-P 5-kinase (1-16:0, 2-16:1), cell envelope (r_2868), EC 2.7.1.68
   ATP + 1-phosphatidyl-1D-myo-inositol 4-phosphate (1-16:0, 2-16:1) => H+ + ADP + 1-phosphatidyl-1D-myo-inositol 4,5-bisphosphate (1-16:0, 2-16:1)  (cell envelope)
   Genes: MSS4 [YDR208W]

125. PI 4,5-P2 phosphatase (1-16:0, 2-16:1), cell envelope (r_3192), EC 3.1.3.-, 3.1.3.36
   1-phosphatidyl-1D-myo-inositol 4,5-bisphosphate (1-16:0, 2-16:1) + H2O => 1-phosphatidyl-1D-myo-inositol 4-phosphate (1-16:0, 2-16:1) + phosphate  (cell envelope)
   Genes: INP51 [YIL002C] or INP52 [YNL106C] or INP53 [YOR109W]

126. PI 4-P phosphatase (1-16:0, 2-16:1), cell envelope (r_3144), EC 3.1.3.-, 3.1.3.36
   1-phosphatidyl-1D-myo-inositol 4-phosphate (1-16:0, 2-16:1) + H2O => 1-phosphatidyl-1D-myo-inositol (1-16:0, 2-16:1) + phosphate  (cell envelope)
   Genes: INP52 [YNL106C] or INP53 [YOR109W]

127. PI 3,5-P2 phosphatase (1-16:1, 2-16:1), cell envelope (r_3177), EC 3.1.3.-, 3.1.3.36
   H2O + 1-phosphatidyl-1D-myo-inositol 3,5-bisphosphate (1-16:1, 2-16:1) => phosphate + 1-phosphatidyl-1D-myo-inositol 3-phosphate (1-16:1, 2-16:1)  (cell envelope)
   Genes: INP52 [YNL106C] or INP53 [YOR109W]

128. PI 3-P phosphatase (1-16:1, 2-16:1), cell envelope (r_3113), EC 3.1.3.-, 3.1.3.36
   H2O + 1-phosphatidyl-1D-myo-inositol 3-phosphate (1-16:1, 2-16:1) => 1-phosphatidyl-1D-myo-inositol (1-16:1, 2-16:1) + phosphate  (cell envelope)
   Genes: INP52 [YNL106C] or INP53 [YOR109W]

129. phosphatidylinositol 4-kinase (1-16:1, 2-16:1), cell envelope (r_2821), EC 2.7.1.67
   ATP + 1-phosphatidyl-1D-myo-inositol (1-16:1, 2-16:1) => H+ + ADP + 1-phosphatidyl-1D-myo-inositol 4-phosphate (1-16:1, 2-16:1)  (cell envelope)
   Genes: LSB6 [YJL100W] or STT4 [YLR305C]

130. PI 4-P 5-kinase (1-16:1, 2-16:1), cell envelope (r_2869), EC 2.7.1.68
   ATP + 1-phosphatidyl-1D-myo-inositol 4-phosphate (1-16:1, 2-16:1) => H+ + ADP + 1-phosphatidyl-1D-myo-inositol 4,5-bisphosphate (1-16:1, 2-16:1)  (cell envelope)
   Genes: MSS4 [YDR208W]

131. PI 4,5-P2 phosphatase (1-16:1, 2-16:1), cell envelope (r_3193), EC 3.1.3.-, 3.1.3.36
   1-phosphatidyl-1D-myo-inositol 4,5-bisphosphate (1-16:1, 2-16:1) + H2O => 1-phosphatidyl-1D-myo-inositol 4-phosphate (1-16:1, 2-16:1) + phosphate  (cell envelope)
   Genes: INP51 [YIL002C] or INP52 [YNL106C] or INP53 [YOR109W]

132. PI 4-P phosphatase (1-16:1, 2-16:1), cell envelope (r_3145), EC 3.1.3.-, 3.1.3.36
   1-phosphatidyl-1D-myo-inositol 4-phosphate (1-16:1, 2-16:1) + H2O => 1-phosphatidyl-1D-myo-inositol (1-16:1, 2-16:1) + phosphate  (cell envelope)
   Genes: INP52 [YNL106C] or INP53 [YOR109W]

133. PI 3,5-P2 phosphatase (1-18:0, 2-16:1), cell envelope (r_3178), EC 3.1.3.-, 3.1.3.36
   H2O + 1-phosphatidyl-1D-myo-inositol 3,5-bisphosphate (1-18:0, 2-16:1) => phosphate + 1-phosphatidyl-1D-myo-inositol 3-phosphate (1-18:0, 2-16:1)  (cell envelope)
   Genes: INP52 [YNL106C] or INP53 [YOR109W]

134. PI 3-P phosphatase (1-18:0, 2-16:1), cell envelope (r_3114), EC 3.1.3.-, 3.1.3.36
   H2O + 1-phosphatidyl-1D-myo-inositol 3-phosphate (1-18:0, 2-16:1) => 1-phosphatidyl-1D-myo-inositol (1-18:0, 2-16:1) + phosphate  (cell envelope)
   Genes: INP52 [YNL106C] or INP53 [YOR109W]

135. phosphatidylinositol 4-kinase (1-18:0, 2-16:1), cell envelope (r_2822), EC 2.7.1.67
   ATP + 1-phosphatidyl-1D-myo-inositol (1-18:0, 2-16:1) => H+ + ADP + 1-phosphatidyl-1D-myo-inositol 4-phosphate (1-18:0, 2-16:1)  (cell envelope)
   Genes: LSB6 [YJL100W] or STT4 [YLR305C]

136. PI 4-P 5-kinase (1-18:0, 2-16:1), cell envelope (r_2870), EC 2.7.1.68
   ATP + 1-phosphatidyl-1D-myo-inositol 4-phosphate (1-18:0, 2-16:1) => H+ + ADP + 1-phosphatidyl-1D-myo-inositol 4,5-bisphosphate (1-18:0, 2-16:1)  (cell envelope)
   Genes: MSS4 [YDR208W]

137. PI 4,5-P2 phosphatase (1-18:0, 2-16:1), cell envelope (r_3194), EC 3.1.3.-, 3.1.3.36
   1-phosphatidyl-1D-myo-inositol 4,5-bisphosphate (1-18:0, 2-16:1) + H2O => 1-phosphatidyl-1D-myo-inositol 4-phosphate (1-18:0, 2-16:1) + phosphate  (cell envelope)
   Genes: INP51 [YIL002C] or INP52 [YNL106C] or INP53 [YOR109W]

138. PI 4-P phosphatase (1-18:0, 2-16:1), cell envelope (r_3146), EC 3.1.3.-, 3.1.3.36
   1-phosphatidyl-1D-myo-inositol 4-phosphate (1-18:0, 2-16:1) + H2O => 1-phosphatidyl-1D-myo-inositol (1-18:0, 2-16:1) + phosphate  (cell envelope)
   Genes: INP52 [YNL106C] or INP53 [YOR109W]

139. PI 3,5-P2 phosphatase (1-18:1, 2-16:1), cell envelope (r_3179), EC 3.1.3.-, 3.1.3.36
   H2O + 1-phosphatidyl-1D-myo-inositol 3,5-bisphosphate (1-18:1, 2-16:1) => phosphate + 1-phosphatidyl-1D-myo-inositol 3-phosphate (1-18:1, 2-16:1)  (cell envelope)
   Genes: INP52 [YNL106C] or INP53 [YOR109W]

140. PI 3-P phosphatase (1-18:1, 2-16:1), cell envelope (r_3115), EC 3.1.3.-, 3.1.3.36
   H2O + 1-phosphatidyl-1D-myo-inositol 3-phosphate (1-18:1, 2-16:1) => 1-phosphatidyl-1D-myo-inositol (1-18:1, 2-16:1) + phosphate  (cell envelope)
   Genes: INP52 [YNL106C] or INP53 [YOR109W]

141. phosphatidylinositol 4-kinase (1-18:1, 2-16:1), cell envelope (r_2823), EC 2.7.1.67
   ATP + 1-phosphatidyl-1D-myo-inositol (1-18:1, 2-16:1) => H+ + ADP + 1-phosphatidyl-1D-myo-inositol 4-phosphate (1-18:1, 2-16:1)  (cell envelope)
   Genes: LSB6 [YJL100W] or STT4 [YLR305C]

142. PI 4-P 5-kinase (1-18:1, 2-16:1), cell envelope (r_2871), EC 2.7.1.68
   ATP + 1-phosphatidyl-1D-myo-inositol 4-phosphate (1-18:1, 2-16:1) => H+ + ADP + 1-phosphatidyl-1D-myo-inositol 4,5-bisphosphate (1-18:1, 2-16:1)  (cell envelope)
   Genes: MSS4 [YDR208W]

143. PI 4,5-P2 phosphatase (1-18:1, 2-16:1), cell envelope (r_3195), EC 3.1.3.-, 3.1.3.36
   1-phosphatidyl-1D-myo-inositol 4,5-bisphosphate (1-18:1, 2-16:1) + H2O => 1-phosphatidyl-1D-myo-inositol 4-phosphate (1-18:1, 2-16:1) + phosphate  (cell envelope)
   Genes: INP51 [YIL002C] or INP52 [YNL106C] or INP53 [YOR109W]

144. PI 4-P phosphatase (1-18:1, 2-16:1), cell envelope (r_3147), EC 3.1.3.-, 3.1.3.36
   1-phosphatidyl-1D-myo-inositol 4-phosphate (1-18:1, 2-16:1) + H2O => 1-phosphatidyl-1D-myo-inositol (1-18:1, 2-16:1) + phosphate  (cell envelope)
   Genes: INP52 [YNL106C] or INP53 [YOR109W]

145. PI 3,5-P2 phosphatase (1-16:0, 2-18:1), cell envelope (r_3180), EC 3.1.3.-, 3.1.3.36
   H2O + 1-phosphatidyl-1D-myo-inositol 3,5-bisphosphate (1-16:0, 2-18:1) => phosphate + 1-phosphatidyl-1D-myo-inositol 3-phosphate (1-16:0, 2-18:1)  (cell envelope)
   Genes: INP52 [YNL106C] or INP53 [YOR109W]

146. PI 3-P phosphatase (1-16:0, 2-18:1), cell envelope (r_3116), EC 3.1.3.-, 3.1.3.36
   H2O + 1-phosphatidyl-1D-myo-inositol 3-phosphate (1-16:0, 2-18:1) => 1-phosphatidyl-1D-myo-inositol (1-16:0, 2-18:1) + phosphate  (cell envelope)
   Genes: INP52 [YNL106C] or INP53 [YOR109W]

147. phosphatidylinositol 4-kinase (1-16:0, 2-18:1), cell envelope (r_2824), EC 2.7.1.67
   ATP + 1-phosphatidyl-1D-myo-inositol (1-16:0, 2-18:1) => H+ + ADP + 1-phosphatidyl-1D-myo-inositol 4-phosphate (1-16:0, 2-18:1)  (cell envelope)
   Genes: LSB6 [YJL100W] or STT4 [YLR305C]

148. PI 4-P 5-kinase (1-16:0, 2-18:1), cell envelope (r_2872), EC 2.7.1.68
   ATP + 1-phosphatidyl-1D-myo-inositol 4-phosphate (1-16:0, 2-18:1) => H+ + ADP + 1-phosphatidyl-1D-myo-inositol 4,5-bisphosphate (1-16:0, 2-18:1)  (cell envelope)
   Genes: MSS4 [YDR208W]

149. PI 4,5-P2 phosphatase (1-16:0, 2-18:1), cell envelope (r_3196), EC 3.1.3.-, 3.1.3.36
   1-phosphatidyl-1D-myo-inositol 4,5-bisphosphate (1-16:0, 2-18:1) + H2O => 1-phosphatidyl-1D-myo-inositol 4-phosphate (1-16:0, 2-18:1) + phosphate  (cell envelope)
   Genes: INP51 [YIL002C] or INP52 [YNL106C] or INP53 [YOR109W]

150. PI 4-P phosphatase (1-16:0, 2-18:1), cell envelope (r_3148), EC 3.1.3.-, 3.1.3.36
   1-phosphatidyl-1D-myo-inositol 4-phosphate (1-16:0, 2-18:1) + H2O => 1-phosphatidyl-1D-myo-inositol (1-16:0, 2-18:1) + phosphate  (cell envelope)
   Genes: INP52 [YNL106C] or INP53 [YOR109W]

151. PI 3,5-P2 phosphatase (1-16:1, 2-18:1), cell envelope (r_3181), EC 3.1.3.-, 3.1.3.36
   H2O + 1-phosphatidyl-1D-myo-inositol 3,5-bisphosphate (1-16:1, 2-18:1) => phosphate + 1-phosphatidyl-1D-myo-inositol 3-phosphate (1-16:1, 2-18:1)  (cell envelope)
   Genes: INP52 [YNL106C] or INP53 [YOR109W]

152. PI 3-P phosphatase (1-16:1, 2-18:1), cell envelope (r_3117), EC 3.1.3.-, 3.1.3.36
   H2O + 1-phosphatidyl-1D-myo-inositol 3-phosphate (1-16:1, 2-18:1) => 1-phosphatidyl-1D-myo-inositol (1-16:1, 2-18:1) + phosphate  (cell envelope)
   Genes: INP52 [YNL106C] or INP53 [YOR109W]

153. phosphatidylinositol 4-kinase (1-16:1, 2-18:1), cell envelope (r_2825), EC 2.7.1.67
   ATP + 1-phosphatidyl-1D-myo-inositol (1-16:1, 2-18:1) => H+ + ADP + 1-phosphatidyl-1D-myo-inositol 4-phosphate (1-16:1, 2-18:1)  (cell envelope)
   Genes: LSB6 [YJL100W] or STT4 [YLR305C]

154. PI 4-P 5-kinase (1-16:1, 2-18:1), cell envelope (r_2873), EC 2.7.1.68
   ATP + 1-phosphatidyl-1D-myo-inositol 4-phosphate (1-16:1, 2-18:1) => H+ + ADP + 1-phosphatidyl-1D-myo-inositol 4,5-bisphosphate (1-16:1, 2-18:1)  (cell envelope)
   Genes: MSS4 [YDR208W]

155. PI 4,5-P2 phosphatase (1-16:1, 2-18:1), cell envelope (r_3197), EC 3.1.3.-, 3.1.3.36
   1-phosphatidyl-1D-myo-inositol 4,5-bisphosphate (1-16:1, 2-18:1) + H2O => 1-phosphatidyl-1D-myo-inositol 4-phosphate (1-16:1, 2-18:1) + phosphate  (cell envelope)
   Genes: INP51 [YIL002C] or INP52 [YNL106C] or INP53 [YOR109W]

156. PI 4-P phosphatase (1-16:1, 2-18:1), cell envelope (r_3149), EC 3.1.3.-, 3.1.3.36
   1-phosphatidyl-1D-myo-inositol 4-phosphate (1-16:1, 2-18:1) + H2O => 1-phosphatidyl-1D-myo-inositol (1-16:1, 2-18:1) + phosphate  (cell envelope)
   Genes: INP52 [YNL106C] or INP53 [YOR109W]

157. PI 3,5-P2 phosphatase (1-18:0, 2-18:1), cell envelope (r_3182), EC 3.1.3.-, 3.1.3.36
   H2O + 1-phosphatidyl-1D-myo-inositol 3,5-bisphosphate (1-18:0, 2-18:1) => phosphate + 1-phosphatidyl-1D-myo-inositol 3-phosphate (1-18:0, 2-18:1)  (cell envelope)
   Genes: INP52 [YNL106C] or INP53 [YOR109W]

158. PI 3-P phosphatase (1-18:0, 2-18:1), cell envelope (r_3118), EC 3.1.3.-, 3.1.3.36
   H2O + 1-phosphatidyl-1D-myo-inositol 3-phosphate (1-18:0, 2-18:1) => 1-phosphatidyl-1D-myo-inositol (1-18:0, 2-18:1) + phosphate  (cell envelope)
   Genes: INP52 [YNL106C] or INP53 [YOR109W]

159. phosphatidylinositol 4-kinase (1-18:0, 2-18:1), cell envelope (r_2826), EC 2.7.1.67
   ATP + 1-phosphatidyl-1D-myo-inositol (1-18:0, 2-18:1) => H+ + ADP + 1-phosphatidyl-1D-myo-inositol 4-phosphate (1-18:0, 2-18:1)  (cell envelope)
   Genes: LSB6 [YJL100W] or STT4 [YLR305C]

160. PI 4-P 5-kinase (1-18:0, 2-18:1), cell envelope (r_2874), EC 2.7.1.68
   ATP + 1-phosphatidyl-1D-myo-inositol 4-phosphate (1-18:0, 2-18:1) => H+ + ADP + 1-phosphatidyl-1D-myo-inositol 4,5-bisphosphate (1-18:0, 2-18:1)  (cell envelope)
   Genes: MSS4 [YDR208W]

161. PI 4,5-P2 phosphatase (1-18:0, 2-18:1), cell envelope (r_3198), EC 3.1.3.-, 3.1.3.36
   1-phosphatidyl-1D-myo-inositol 4,5-bisphosphate (1-18:0, 2-18:1) + H2O => 1-phosphatidyl-1D-myo-inositol 4-phosphate (1-18:0, 2-18:1) + phosphate  (cell envelope)
   Genes: INP51 [YIL002C] or INP52 [YNL106C] or INP53 [YOR109W]

162. PI 4-P phosphatase (1-18:0, 2-18:1), cell envelope (r_3150), EC 3.1.3.-, 3.1.3.36
   1-phosphatidyl-1D-myo-inositol 4-phosphate (1-18:0, 2-18:1) + H2O => 1-phosphatidyl-1D-myo-inositol (1-18:0, 2-18:1) + phosphate  (cell envelope)
   Genes: INP52 [YNL106C] or INP53 [YOR109W]

163. PI 3,5-P2 phosphatase (1-18:1, 2-18:1), cell envelope (r_3183), EC 3.1.3.-, 3.1.3.36
   H2O + 1-phosphatidyl-1D-myo-inositol 3,5-bisphosphate (1-18:1, 2-18:1) => phosphate + 1-phosphatidyl-1D-myo-inositol 3-phosphate (1-18:1, 2-18:1)  (cell envelope)
   Genes: INP52 [YNL106C] or INP53 [YOR109W]

164. PI 3-P phosphatase (1-18:1, 2-18:1), cell envelope (r_3119), EC 3.1.3.-, 3.1.3.36
   H2O + 1-phosphatidyl-1D-myo-inositol 3-phosphate (1-18:1, 2-18:1) => 1-phosphatidyl-1D-myo-inositol (1-18:1, 2-18:1) + phosphate  (cell envelope)
   Genes: INP52 [YNL106C] or INP53 [YOR109W]

165. phosphatidylinositol 4-kinase (1-18:1, 2-18:1), cell envelope (r_2827), EC 2.7.1.67
   ATP + 1-phosphatidyl-1D-myo-inositol (1-18:1, 2-18:1) => H+ + ADP + 1-phosphatidyl-1D-myo-inositol 4-phosphate (1-18:1, 2-18:1)  (cell envelope)
   Genes: LSB6 [YJL100W] or STT4 [YLR305C]

166. PI 4-P 5-kinase (1-18:1, 2-18:1), cell envelope (r_2875), EC 2.7.1.68
   ATP + 1-phosphatidyl-1D-myo-inositol 4-phosphate (1-18:1, 2-18:1) => H+ + ADP + 1-phosphatidyl-1D-myo-inositol 4,5-bisphosphate (1-18:1, 2-18:1)  (cell envelope)
   Genes: MSS4 [YDR208W]

167. PI 4,5-P2 phosphatase (1-18:1, 2-18:1), cell envelope (r_3199), EC 3.1.3.-, 3.1.3.36
   1-phosphatidyl-1D-myo-inositol 4,5-bisphosphate (1-18:1, 2-18:1) + H2O => 1-phosphatidyl-1D-myo-inositol 4-phosphate (1-18:1, 2-18:1) + phosphate  (cell envelope)
   Genes: INP51 [YIL002C] or INP52 [YNL106C] or INP53 [YOR109W]

168. PI 4-P phosphatase (1-18:1, 2-18:1), cell envelope (r_3151), EC 3.1.3.-, 3.1.3.36
   1-phosphatidyl-1D-myo-inositol 4-phosphate (1-18:1, 2-18:1) + H2O => 1-phosphatidyl-1D-myo-inositol (1-18:1, 2-18:1) + phosphate  (cell envelope)
   Genes: INP52 [YNL106C] or INP53 [YOR109W]

169. PI 3,5-P2 phosphatase (1-16:0, 2-16:1), cytoplasm (r_3184), EC 3.1.3.-, 3.1.3.36
   H2O + 1-phosphatidyl-1D-myo-inositol 3,5-bisphosphate (1-16:0, 2-16:1) => phosphate + 1-phosphatidyl-1D-myo-inositol 3-phosphate (1-16:0, 2-16:1)  (cytoplasm)
   Genes: INP52 [YNL106C] or INP53 [YOR109W]

170. PI 3-P phosphatase (1-16:0, 2-16:1), cytoplasm (r_3120), EC 3.1.3.-, 3.1.3.36, 3.1.3.64
   H2O + 1-phosphatidyl-1D-myo-inositol 3-phosphate (1-16:0, 2-16:1) => phosphate + 1-phosphatidyl-1D-myo-inositol (1-16:0, 2-16:1)  (cytoplasm)
   Genes: YMR1 [YJR110W] or INP52 [YNL106C] or INP53 [YOR109W]

171. PI 3,5-P2 phosphatase (1-16:1, 2-16:1), cytoplasm (r_3185), EC 3.1.3.-, 3.1.3.36
   H2O + 1-phosphatidyl-1D-myo-inositol 3,5-bisphosphate (1-16:1, 2-16:1) => phosphate + 1-phosphatidyl-1D-myo-inositol 3-phosphate (1-16:1, 2-16:1)  (cytoplasm)
   Genes: INP52 [YNL106C] or INP53 [YOR109W]

172. PI 3-P phosphatase (1-16:1, 2-16:1), cytoplasm (r_3121), EC 3.1.3.-, 3.1.3.36, 3.1.3.64
   H2O + 1-phosphatidyl-1D-myo-inositol 3-phosphate (1-16:1, 2-16:1) => phosphate + 1-phosphatidyl-1D-myo-inositol (1-16:1, 2-16:1)  (cytoplasm)
   Genes: YMR1 [YJR110W] or INP52 [YNL106C] or INP53 [YOR109W]

173. PI 3,5-P2 phosphatase (1-18:0, 2-16:1), cytoplasm (r_3186), EC 3.1.3.-, 3.1.3.36
   H2O + 1-phosphatidyl-1D-myo-inositol 3,5-bisphosphate (1-18:0, 2-16:1) => phosphate + 1-phosphatidyl-1D-myo-inositol 3-phosphate (1-18:0, 2-16:1)  (cytoplasm)
   Genes: INP52 [YNL106C] or INP53 [YOR109W]

174. PI 3-P phosphatase (1-18:0, 2-16:1), cytoplasm (r_3122), EC 3.1.3.-, 3.1.3.36, 3.1.3.64
   H2O + 1-phosphatidyl-1D-myo-inositol 3-phosphate (1-18:0, 2-16:1) => phosphate + 1-phosphatidyl-1D-myo-inositol (1-18:0, 2-16:1)  (cytoplasm)
   Genes: YMR1 [YJR110W] or INP52 [YNL106C] or INP53 [YOR109W]

175. PI 3,5-P2 phosphatase (1-18:1, 2-16:1), cytoplasm (r_3187), EC 3.1.3.-, 3.1.3.36
   H2O + 1-phosphatidyl-1D-myo-inositol 3,5-bisphosphate (1-18:1, 2-16:1) => phosphate + 1-phosphatidyl-1D-myo-inositol 3-phosphate (1-18:1, 2-16:1)  (cytoplasm)
   Genes: INP52 [YNL106C] or INP53 [YOR109W]

176. PI 3-P phosphatase (1-18:1, 2-16:1), cytoplasm (r_3123), EC 3.1.3.-, 3.1.3.36, 3.1.3.64
   H2O + 1-phosphatidyl-1D-myo-inositol 3-phosphate (1-18:1, 2-16:1) => phosphate + 1-phosphatidyl-1D-myo-inositol (1-18:1, 2-16:1)  (cytoplasm)
   Genes: YMR1 [YJR110W] or INP52 [YNL106C] or INP53 [YOR109W]

177. PI 3,5-P2 phosphatase (1-16:0, 2-18:1), cytoplasm (r_3188), EC 3.1.3.-, 3.1.3.36
   H2O + 1-phosphatidyl-1D-myo-inositol 3,5-bisphosphate (1-16:0, 2-18:1) => phosphate + 1-phosphatidyl-1D-myo-inositol 3-phosphate (1-16:0, 2-18:1)  (cytoplasm)
   Genes: INP52 [YNL106C] or INP53 [YOR109W]

178. PI 3-P phosphatase (1-16:0, 2-18:1), cytoplasm (r_3124), EC 3.1.3.-, 3.1.3.36, 3.1.3.64
   H2O + 1-phosphatidyl-1D-myo-inositol 3-phosphate (1-16:0, 2-18:1) => phosphate + 1-phosphatidyl-1D-myo-inositol (1-16:0, 2-18:1)  (cytoplasm)
   Genes: YMR1 [YJR110W] or INP52 [YNL106C] or INP53 [YOR109W]

179. PI 3,5-P2 phosphatase (1-16:1, 2-18:1), cytoplasm (r_3189), EC 3.1.3.-, 3.1.3.36
   H2O + 1-phosphatidyl-1D-myo-inositol 3,5-bisphosphate (1-16:1, 2-18:1) => phosphate + 1-phosphatidyl-1D-myo-inositol 3-phosphate (1-16:1, 2-18:1)  (cytoplasm)
   Genes: INP52 [YNL106C] or INP53 [YOR109W]

180. PI 3-P phosphatase (1-16:1, 2-18:1), cytoplasm (r_3125), EC 3.1.3.-, 3.1.3.36, 3.1.3.64
   H2O + 1-phosphatidyl-1D-myo-inositol 3-phosphate (1-16:1, 2-18:1) => phosphate + 1-phosphatidyl-1D-myo-inositol (1-16:1, 2-18:1)  (cytoplasm)
   Genes: YMR1 [YJR110W] or INP52 [YNL106C] or INP53 [YOR109W]

181. PI 3,5-P2 phosphatase (1-18:0, 2-18:1), cytoplasm (r_3190), EC 3.1.3.-, 3.1.3.36
   H2O + 1-phosphatidyl-1D-myo-inositol 3,5-bisphosphate (1-18:0, 2-18:1) => phosphate + 1-phosphatidyl-1D-myo-inositol 3-phosphate (1-18:0, 2-18:1)  (cytoplasm)
   Genes: INP52 [YNL106C] or INP53 [YOR109W]

182. PI 3-P phosphatase (1-18:0, 2-18:1), cytoplasm (r_3126), EC 3.1.3.-, 3.1.3.36, 3.1.3.64
   H2O + 1-phosphatidyl-1D-myo-inositol 3-phosphate (1-18:0, 2-18:1) => phosphate + 1-phosphatidyl-1D-myo-inositol (1-18:0, 2-18:1)  (cytoplasm)
   Genes: YMR1 [YJR110W] or INP52 [YNL106C] or INP53 [YOR109W]

183. PI 3,5-P2 phosphatase (1-18:1, 2-18:1), cytoplasm (r_3191), EC 3.1.3.-, 3.1.3.36
   H2O + 1-phosphatidyl-1D-myo-inositol 3,5-bisphosphate (1-18:1, 2-18:1) => phosphate + 1-phosphatidyl-1D-myo-inositol 3-phosphate (1-18:1, 2-18:1)  (cytoplasm)
   Genes: INP52 [YNL106C] or INP53 [YOR109W]

184. PI 3-P phosphatase (1-18:1, 2-18:1), cytoplasm (r_3127), EC 3.1.3.-, 3.1.3.36, 3.1.3.64
   H2O + 1-phosphatidyl-1D-myo-inositol 3-phosphate (1-18:1, 2-18:1) => phosphate + 1-phosphatidyl-1D-myo-inositol (1-18:1, 2-18:1)  (cytoplasm)
   Genes: YMR1 [YJR110W] or INP52 [YNL106C] or INP53 [YOR109W]

185. PI 4,5-P2 phosphatase (1-16:0, 2-16:1), cytoplasm (r_3200), EC 3.1.3.-, 3.1.3.36
   H2O + 1-phosphatidyl-1D-myo-inositol 4,5-bisphosphate (1-16:0, 2-16:1) => phosphate + 1-phosphatidyl-1D-myo-inositol 4-phosphate (1-16:0, 2-16:1)  (cytoplasm)
   Genes: INP51 [YIL002C] or INP52 [YNL106C] or INP53 [YOR109W]

186. PI 4-P phosphatase (1-16:0, 2-16:1), cytoplasm (r_3152), EC 3.1.3.-, 3.1.3.36
   H2O + 1-phosphatidyl-1D-myo-inositol 4-phosphate (1-16:0, 2-16:1) => phosphate + 1-phosphatidyl-1D-myo-inositol (1-16:0, 2-16:1)  (cytoplasm)
   Genes: INP52 [YNL106C] or INP53 [YOR109W]

187. PI 4,5-P2 phosphatase (1-16:1, 2-16:1), cytoplasm (r_3201), EC 3.1.3.-, 3.1.3.36
   H2O + 1-phosphatidyl-1D-myo-inositol 4,5-bisphosphate (1-16:1, 2-16:1) => phosphate + 1-phosphatidyl-1D-myo-inositol 4-phosphate (1-16:1, 2-16:1)  (cytoplasm)
   Genes: INP51 [YIL002C] or INP52 [YNL106C] or INP53 [YOR109W]

188. PI 4-P phosphatase (1-16:1, 2-16:1), cytoplasm (r_3153), EC 3.1.3.-, 3.1.3.36
   H2O + 1-phosphatidyl-1D-myo-inositol 4-phosphate (1-16:1, 2-16:1) => phosphate + 1-phosphatidyl-1D-myo-inositol (1-16:1, 2-16:1)  (cytoplasm)
   Genes: INP52 [YNL106C] or INP53 [YOR109W]

189. PI 4,5-P2 phosphatase (1-18:0, 2-16:1), cytoplasm (r_3202), EC 3.1.3.-, 3.1.3.36
   H2O + 1-phosphatidyl-1D-myo-inositol 4,5-bisphosphate (1-18:0, 2-16:1) => phosphate + 1-phosphatidyl-1D-myo-inositol 4-phosphate (1-18:0, 2-16:1)  (cytoplasm)
   Genes: INP51 [YIL002C] or INP52 [YNL106C] or INP53 [YOR109W]

190. PI 4-P phosphatase (1-18:0, 2-16:1), cytoplasm (r_3154), EC 3.1.3.-, 3.1.3.36
   H2O + 1-phosphatidyl-1D-myo-inositol 4-phosphate (1-18:0, 2-16:1) => phosphate + 1-phosphatidyl-1D-myo-inositol (1-18:0, 2-16:1)  (cytoplasm)
   Genes: INP52 [YNL106C] or INP53 [YOR109W]

191. PI 4,5-P2 phosphatase (1-18:1, 2-16:1), cytoplasm (r_3203), EC 3.1.3.-, 3.1.3.36
   H2O + 1-phosphatidyl-1D-myo-inositol 4,5-bisphosphate (1-18:1, 2-16:1) => phosphate + 1-phosphatidyl-1D-myo-inositol 4-phosphate (1-18:1, 2-16:1)  (cytoplasm)
   Genes: INP51 [YIL002C] or INP52 [YNL106C] or INP53 [YOR109W]

192. PI 4-P phosphatase (1-18:1, 2-16:1), cytoplasm (r_3155), EC 3.1.3.-, 3.1.3.36
   H2O + 1-phosphatidyl-1D-myo-inositol 4-phosphate (1-18:1, 2-16:1) => phosphate + 1-phosphatidyl-1D-myo-inositol (1-18:1, 2-16:1)  (cytoplasm)
   Genes: INP52 [YNL106C] or INP53 [YOR109W]

193. PI 4,5-P2 phosphatase (1-16:0, 2-18:1), cytoplasm (r_3204), EC 3.1.3.-, 3.1.3.36
   H2O + 1-phosphatidyl-1D-myo-inositol 4,5-bisphosphate (1-16:0, 2-18:1) => phosphate + 1-phosphatidyl-1D-myo-inositol 4-phosphate (1-16:0, 2-18:1)  (cytoplasm)
   Genes: INP51 [YIL002C] or INP52 [YNL106C] or INP53 [YOR109W]

194. PI 4-P phosphatase (1-16:0, 2-18:1), cytoplasm (r_3156), EC 3.1.3.-, 3.1.3.36
   H2O + 1-phosphatidyl-1D-myo-inositol 4-phosphate (1-16:0, 2-18:1) => phosphate + 1-phosphatidyl-1D-myo-inositol (1-16:0, 2-18:1)  (cytoplasm)
   Genes: INP52 [YNL106C] or INP53 [YOR109W]

195. PI 4,5-P2 phosphatase (1-16:1, 2-18:1), cytoplasm (r_3205), EC 3.1.3.-, 3.1.3.36
   H2O + 1-phosphatidyl-1D-myo-inositol 4,5-bisphosphate (1-16:1, 2-18:1) => phosphate + 1-phosphatidyl-1D-myo-inositol 4-phosphate (1-16:1, 2-18:1)  (cytoplasm)
   Genes: INP51 [YIL002C] or INP52 [YNL106C] or INP53 [YOR109W]

196. PI 4-P phosphatase (1-16:1, 2-18:1), cytoplasm (r_3157), EC 3.1.3.-, 3.1.3.36
   H2O + 1-phosphatidyl-1D-myo-inositol 4-phosphate (1-16:1, 2-18:1) => phosphate + 1-phosphatidyl-1D-myo-inositol (1-16:1, 2-18:1)  (cytoplasm)
   Genes: INP52 [YNL106C] or INP53 [YOR109W]

197. PI 4,5-P2 phosphatase (1-18:0, 2-18:1), cytoplasm (r_3206), EC 3.1.3.-, 3.1.3.36
   H2O + 1-phosphatidyl-1D-myo-inositol 4,5-bisphosphate (1-18:0, 2-18:1) => phosphate + 1-phosphatidyl-1D-myo-inositol 4-phosphate (1-18:0, 2-18:1)  (cytoplasm)
   Genes: INP51 [YIL002C] or INP52 [YNL106C] or INP53 [YOR109W]

198. PI 4-P phosphatase (1-18:0, 2-18:1), cytoplasm (r_3158), EC 3.1.3.-, 3.1.3.36
   H2O + 1-phosphatidyl-1D-myo-inositol 4-phosphate (1-18:0, 2-18:1) => phosphate + 1-phosphatidyl-1D-myo-inositol (1-18:0, 2-18:1)  (cytoplasm)
   Genes: INP52 [YNL106C] or INP53 [YOR109W]

199. PI 4,5-P2 phosphatase (1-18:1, 2-18:1), cytoplasm (r_3207), EC 3.1.3.-, 3.1.3.36
   H2O + 1-phosphatidyl-1D-myo-inositol 4,5-bisphosphate (1-18:1, 2-18:1) => phosphate + 1-phosphatidyl-1D-myo-inositol 4-phosphate (1-18:1, 2-18:1)  (cytoplasm)
   Genes: INP51 [YIL002C] or INP52 [YNL106C] or INP53 [YOR109W]

200. PI 4-P phosphatase (1-18:1, 2-18:1), cytoplasm (r_3159), EC 3.1.3.-, 3.1.3.36
   H2O + 1-phosphatidyl-1D-myo-inositol 4-phosphate (1-18:1, 2-18:1) => phosphate + 1-phosphatidyl-1D-myo-inositol (1-18:1, 2-18:1)  (cytoplasm)
   Genes: INP52 [YNL106C] or INP53 [YOR109W]

201. PI 4,5-P2 phosphatase (1-16:0, 2-16:1), ER membrane (r_3208), EC 3.1.3.36
   H2O + 1-phosphatidyl-1D-myo-inositol 4,5-bisphosphate (1-16:0, 2-16:1) => phosphate + 1-phosphatidyl-1D-myo-inositol 4-phosphate (1-16:0, 2-16:1)  (endoplasmic reticulum membrane)
   Genes: INP54 [YOL065C]

202. PI 4-P phosphatase (1-16:0, 2-16:1), ER membrane (r_3160), EC 3.1.3.-
   H2O + 1-phosphatidyl-1D-myo-inositol 4-phosphate (1-16:0, 2-16:1) => phosphate + 1-phosphatidyl-1D-myo-inositol (1-16:0, 2-16:1)  (endoplasmic reticulum membrane)
   Genes: SAC1 [YKL212W]

203. PI 4,5-P2 phosphatase (1-16:1, 2-16:1), ER membrane (r_3209), EC 3.1.3.36
   H2O + 1-phosphatidyl-1D-myo-inositol 4,5-bisphosphate (1-16:1, 2-16:1) => phosphate + 1-phosphatidyl-1D-myo-inositol 4-phosphate (1-16:1, 2-16:1)  (endoplasmic reticulum membrane)
   Genes: INP54 [YOL065C]

204. PI 4-P phosphatase (1-16:1, 2-16:1), ER membrane (r_3161), EC 3.1.3.-
   H2O + 1-phosphatidyl-1D-myo-inositol 4-phosphate (1-16:1, 2-16:1) => phosphate + 1-phosphatidyl-1D-myo-inositol (1-16:1, 2-16:1)  (endoplasmic reticulum membrane)
   Genes: SAC1 [YKL212W]

205. PI 4,5-P2 phosphatase (1-18:0, 2-16:1), ER membrane (r_3210), EC 3.1.3.36
   H2O + 1-phosphatidyl-1D-myo-inositol 4,5-bisphosphate (1-18:0, 2-16:1) => phosphate + 1-phosphatidyl-1D-myo-inositol 4-phosphate (1-18:0, 2-16:1)  (endoplasmic reticulum membrane)
   Genes: INP54 [YOL065C]

206. PI 4-P phosphatase (1-18:0, 2-16:1), ER membrane (r_3162), EC 3.1.3.-
   H2O + 1-phosphatidyl-1D-myo-inositol 4-phosphate (1-18:0, 2-16:1) => phosphate + 1-phosphatidyl-1D-myo-inositol (1-18:0, 2-16:1)  (endoplasmic reticulum membrane)
   Genes: SAC1 [YKL212W]

207. PI 4,5-P2 phosphatase (1-18:1, 2-16:1), ER membrane (r_3211), EC 3.1.3.36
   H2O + 1-phosphatidyl-1D-myo-inositol 4,5-bisphosphate (1-18:1, 2-16:1) => phosphate + 1-phosphatidyl-1D-myo-inositol 4-phosphate (1-18:1, 2-16:1)  (endoplasmic reticulum membrane)
   Genes: INP54 [YOL065C]

208. PI 4-P phosphatase (1-18:1, 2-16:1), ER membrane (r_3163), EC 3.1.3.-
   H2O + 1-phosphatidyl-1D-myo-inositol 4-phosphate (1-18:1, 2-16:1) => phosphate + 1-phosphatidyl-1D-myo-inositol (1-18:1, 2-16:1)  (endoplasmic reticulum membrane)
   Genes: SAC1 [YKL212W]

209. PI 4,5-P2 phosphatase (1-16:0, 2-18:1), ER membrane (r_3212), EC 3.1.3.36
   H2O + 1-phosphatidyl-1D-myo-inositol 4,5-bisphosphate (1-16:0, 2-18:1) => phosphate + 1-phosphatidyl-1D-myo-inositol 4-phosphate (1-16:0, 2-18:1)  (endoplasmic reticulum membrane)
   Genes: INP54 [YOL065C]

210. PI 4-P phosphatase (1-16:0, 2-18:1), ER membrane (r_3164), EC 3.1.3.-
   H2O + 1-phosphatidyl-1D-myo-inositol 4-phosphate (1-16:0, 2-18:1) => phosphate + 1-phosphatidyl-1D-myo-inositol (1-16:0, 2-18:1)  (endoplasmic reticulum membrane)
   Genes: SAC1 [YKL212W]

211. PI 4,5-P2 phosphatase (1-16:1, 2-18:1), ER membrane (r_3213), EC 3.1.3.36
   H2O + 1-phosphatidyl-1D-myo-inositol 4,5-bisphosphate (1-16:1, 2-18:1) => phosphate + 1-phosphatidyl-1D-myo-inositol 4-phosphate (1-16:1, 2-18:1)  (endoplasmic reticulum membrane)
   Genes: INP54 [YOL065C]

212. PI 4-P phosphatase (1-16:1, 2-18:1), ER membrane (r_3165), EC 3.1.3.-
   H2O + 1-phosphatidyl-1D-myo-inositol 4-phosphate (1-16:1, 2-18:1) => phosphate + 1-phosphatidyl-1D-myo-inositol (1-16:1, 2-18:1)  (endoplasmic reticulum membrane)
   Genes: SAC1 [YKL212W]

213. PI 4,5-P2 phosphatase (1-18:0, 2-18:1), ER membrane (r_3214), EC 3.1.3.36
   H2O + 1-phosphatidyl-1D-myo-inositol 4,5-bisphosphate (1-18:0, 2-18:1) => phosphate + 1-phosphatidyl-1D-myo-inositol 4-phosphate (1-18:0, 2-18:1)  (endoplasmic reticulum membrane)
   Genes: INP54 [YOL065C]

214. PI 4-P phosphatase (1-18:0, 2-18:1), ER membrane (r_3166), EC 3.1.3.-
   H2O + 1-phosphatidyl-1D-myo-inositol 4-phosphate (1-18:0, 2-18:1) => phosphate + 1-phosphatidyl-1D-myo-inositol (1-18:0, 2-18:1)  (endoplasmic reticulum membrane)
   Genes: SAC1 [YKL212W]

215. PI 4,5-P2 phosphatase (1-18:1, 2-18:1), ER membrane (r_3215), EC 3.1.3.36
   H2O + 1-phosphatidyl-1D-myo-inositol 4,5-bisphosphate (1-18:1, 2-18:1) => phosphate + 1-phosphatidyl-1D-myo-inositol 4-phosphate (1-18:1, 2-18:1)  (endoplasmic reticulum membrane)
   Genes: INP54 [YOL065C]

216. PI 4-P phosphatase (1-18:1, 2-18:1), ER membrane (r_3167), EC 3.1.3.-
   H2O + 1-phosphatidyl-1D-myo-inositol 4-phosphate (1-18:1, 2-18:1) => phosphate + 1-phosphatidyl-1D-myo-inositol (1-18:1, 2-18:1)  (endoplasmic reticulum membrane)
   Genes: SAC1 [YKL212W]